A KEGG organism pathway
Organism: Acinetobacter baumannii BJAB0868 (Prokaryotes > Bacteria > other Gammaproteobacteria > Acinetobacter)
Derived from the reference map by orthology, which does not show that the pathway is active here.
Only part of this genome's gene assignments is listed here.

Reaction sequence 1
(1) ADP => dADP. dADP + Thioredoxin disulfide + H2O <=> Thioredoxin + ADP (R02017, EC 1.17.4.1). Catalysed by ribonucleoside-diphosphate reductase alpha chain: BJAB0868_00762; ribonucleoside-diphosphate reductase beta chain: BJAB0868_00760.
(2) dADP <=> dATP. ATP + dADP <=> ADP + dATP (R01137, EC 2.7.4.6). Catalysed by nucleoside-diphosphate kinase: BJAB0868_00556.
(3) New starting compound: GDP => dGDP. dGDP + Thioredoxin disulfide + H2O <=> GDP + Thioredoxin (R02019, EC 1.17.4.1). Catalysed by ribonucleoside-diphosphate reductase alpha chain: BJAB0868_00762; ribonucleoside-diphosphate reductase beta chain: BJAB0868_00760.
(4) dGDP <=> dGTP. ATP + dGDP <=> ADP + dGTP (R01857, EC 2.7.4.6). Catalysed by nucleoside-diphosphate kinase: BJAB0868_00556.
(5) New starting compound: CDP => dCDP. dCDP + Thioredoxin disulfide + H2O <=> Thioredoxin + CDP (R02024, EC 1.17.4.1). Catalysed by ribonucleoside-diphosphate reductase alpha chain: BJAB0868_00762; ribonucleoside-diphosphate reductase beta chain: BJAB0868_00760.
(6) dCDP <=> dCTP. ATP + dCDP <=> ADP + dCTP (R02326, EC 2.7.4.6). Catalysed by nucleoside-diphosphate kinase: BJAB0868_00556.
(7) New starting compound: UDP <=> dUDP. dUDP + Thioredoxin disulfide + H2O <=> Thioredoxin + UDP (R02018, EC 1.17.4.1). Catalysed by ribonucleoside-diphosphate reductase alpha chain: BJAB0868_00762; ribonucleoside-diphosphate reductase beta chain: BJAB0868_00760.
(8) dUDP <=> dUTP. ATP + dUDP <=> ADP + dUTP (R02331, EC 2.7.4.6). Catalysed by nucleoside-diphosphate kinase: BJAB0868_00556.

Reaction sequence 2
(1) UDP <=> dUDP. Reaction R02018 (BJAB0868_00762, BJAB0868_00760), as in step 7 of reaction sequence 1.
(2) dUDP <=> dUTP. Reaction R02331 (BJAB0868_00556), as in step 8 of reaction sequence 1.
(3) dUTP => dUMP. dUTP + H2O <=> dUMP + Diphosphate (R02100, EC 3.6.1.23). Catalysed by dUTP diphosphatase: BJAB0868_00896.
(4) dUMP => dTMP. dUMP + 5,10-Methylenetetrahydrofolate <=> Dihydrofolate + dTMP (R02101, EC 2.1.1.45). Catalysed by thymidylate synthase: BJAB0868_00517.
(5) dTMP => dTDP. ATP + dTMP <=> ADP + dTDP (R02094, EC 2.7.4.9). Catalysed by dTMP kinase: BJAB0868_02773.
(6) dTDP <=> dTTP. ATP + dTDP <=> ADP + dTTP (R02093, EC 2.7.4.6). Catalysed by nucleoside-diphosphate kinase: BJAB0868_00556.

Reaction sequence 3
(1) IMP => Xanthosine 5'-phosphate. IMP + NAD+ + H2O <=> Xanthosine 5'-phosphate + NADH + H+ (R01130, EC 1.1.1.205). Catalysed by IMP dehydrogenase: BJAB0868_03567.
(2) Xanthosine 5'-phosphate => GMP. ATP + Xanthosine 5'-phosphate + Ammonia <=> AMP + Diphosphate + GMP (R01230, EC 6.3.5.2). Catalysed by GMP synthase (glutamine-hydrolysing): BJAB0868_00172, BJAB0868_02344. Alternatively: ATP + Xanthosine 5'-phosphate + L-Glutamine + H2O <=> AMP + Diphosphate + GMP + L-Glutamate (R01231, EC 6.3.5.2). Catalysed by GMP synthase (glutamine-hydrolysing): BJAB0868_00172, BJAB0868_02344.
(3) GMP <=> GDP. ATP + GMP <=> ADP + GDP (R00332, EC 2.7.4.8). Catalysed by guanylate kinase: BJAB0868_03419.
(4) GDP <=> GTP. ATP + GDP <=> ADP + GTP (R00330, EC 2.7.4.6). Catalysed by nucleoside-diphosphate kinase: BJAB0868_00556.

Reaction sequence 4
(1) UMP <=> UDP. ATP + UMP <=> ADP + UDP (R00158, EC 2.7.4.22). Catalysed by uridylate kinase: BJAB0868_02234.
(2) UDP <=> UTP. ATP + UDP <=> ADP + UTP (R00156, EC 2.7.4.6). Catalysed by nucleoside-diphosphate kinase: BJAB0868_00556.
(3) UTP => CTP. ATP + UTP + Ammonia <=> ADP + Orthophosphate + CTP (R00571, EC 6.3.4.2). Catalysed by CTP synthase: BJAB0868_02147. Alternatively: ATP + UTP + L-Glutamine + H2O <=> ADP + Orthophosphate + CTP + L-Glutamate (R00573, EC 6.3.4.2). Catalysed by CTP synthase: BJAB0868_02147.
(4) CTP <=> CDP. ATP + CDP <=> ADP + CTP (R00570, EC 2.7.4.6). Catalysed by nucleoside-diphosphate kinase: BJAB0868_00556.

Reaction sequence 5 (genes listed for only part of it)
(1) AMP => IMP. Reaction R00181.
(2) IMP => Inosine. IMP + H2O <=> Inosine + Orthophosphate (R01126, EC 3.1.3.5). Catalysed by 5'-nucleotidase: BJAB0868_01920; 5'/3'-nucleotidase: BJAB0868_02678.
(3) From the substrate of step 1: AMP => Adenosine. AMP + H2O <=> Adenosine + Orthophosphate (R00183, EC 3.1.3.5). Catalysed by 5'-nucleotidase: BJAB0868_01920; 5'/3'-nucleotidase: BJAB0868_02678.
(4) Adenosine => Inosine. Adenosine + H2O <=> Inosine + Ammonia (R01560, EC 3.5.4.4). Catalysed by adenosine deaminase: BJAB0868_00716; purine-nucleoside/S-methyl-5'-thioadenosine phosphorylase / adenosine deaminase: BJAB0868_00854.
(5) Inosine <=> Hypoxanthine. Inosine + Orthophosphate <=> Hypoxanthine + alpha-D-Ribose 1-phosphate (R01863, EC 2.4.2.1). Catalysed by purine-nucleoside/S-methyl-5'-thioadenosine phosphorylase / adenosine deaminase: BJAB0868_00854; purine/pyrimidine-nucleoside phosphorylase: BJAB0868_00386.
(6) Hypoxanthine => Xanthine. Hypoxanthine + NAD+ + H2O <=> Xanthine + NADH + H+ (R01768, EC 1.17.1.4). Catalysed by xanthine dehydrogenase small subunit: BJAB0868_02600; xanthine dehydrogenase large subunit: BJAB0868_02599.
(7) Xanthine => Urate. Xanthine + NAD+ + H2O <=> Urate + NADH + H+ (R02103, EC 1.17.1.4). Catalysed by xanthine dehydrogenase small subunit: BJAB0868_02600; xanthine dehydrogenase large subunit: BJAB0868_02599.

Reaction sequence 6
(1) IMP => N6-(1,2-Dicarboxyethyl)-AMP. GTP + IMP + L-Aspartate <=> GDP + Orthophosphate + N6-(1,2-Dicarboxyethyl)-AMP (R01135, EC 6.3.4.4). Catalysed by adenylosuccinate synthase: BJAB0868_01273.
(2) N6-(1,2-Dicarboxyethyl)-AMP => AMP. N6-(1,2-Dicarboxyethyl)-AMP <=> Fumarate + AMP (R01083, EC 4.3.2.2). Catalysed by adenylosuccinate lyase: BJAB0868_02686.
(3) AMP <=> ADP. ATP + AMP <=> 2 ADP (R00127, EC 2.7.4.3). Catalysed by adenylate kinase: BJAB0868_01138.
(4) ADP <=> ATP. ATP + NDP <=> ADP + Nucleoside triphosphate (R00331, EC 2.7.4.6). Catalysed by nucleoside-diphosphate kinase: BJAB0868_00556.

Reaction sequence 7
(1) GMP => Guanosine. GMP + H2O <=> Guanosine + Orthophosphate (R01227, EC 3.1.3.5). Catalysed by 5'-nucleotidase: BJAB0868_01920; 5'/3'-nucleotidase: BJAB0868_02678.
(2) Guanosine <=> Guanine. Guanosine + Orthophosphate <=> Guanine + alpha-D-Ribose 1-phosphate (R02147, EC 2.4.2.1). Catalysed by purine-nucleoside/S-methyl-5'-thioadenosine phosphorylase / adenosine deaminase: BJAB0868_00854; purine/pyrimidine-nucleoside phosphorylase: BJAB0868_00386.
(3) Guanine => Xanthine. Guanine + H2O <=> Xanthine + Ammonia (R01676, EC 3.5.4.3). Catalysed by guanine deaminase: BJAB0868_00028, BJAB0868_01428.
(4) Xanthine => Urate. Reaction R02103 (BJAB0868_02600, BJAB0868_02599), as in step 7 of reaction sequence 5.

Further reactions
* Hypoxanthine => IMP. IMP + Diphosphate <=> Hypoxanthine + 5-Phospho-alpha-D-ribose 1-diphosphate (R01132, EC 2.4.2.8). Catalysed by hypoxanthine phosphoribosyltransferase: BJAB0868_00026.
* dGTP => Deoxyguanosine. dGTP + H2O <=> Deoxyguanosine + Triphosphate (R01856, EC 3.1.5.1). Catalysed by dGTPase: BJAB0868_02798.
* dGMP => Deoxyguanosine. dGMP + H2O <=> Deoxyguanosine + Orthophosphate (R01968, EC 3.1.3.5). Catalysed by 5'-nucleotidase: BJAB0868_01920; 5'/3'-nucleotidase: BJAB0868_02678.
* Guanine => GMP. GMP + Diphosphate <=> Guanine + 5-Phospho-alpha-D-ribose 1-diphosphate (R01229, EC 2.4.2.22, 2.4.2.8). Catalysed by hypoxanthine phosphoribosyltransferase: BJAB0868_00026; xanthine phosphoribosyltransferase: BJAB0868_03276.
* dGMP <=> dGDP. ATP + dGMP <=> ADP + dGDP (R02090, EC 2.7.4.8). Catalysed by guanylate kinase: BJAB0868_03419.
* Uracil => UMP. UMP + Diphosphate <=> Uracil + 5-Phospho-alpha-D-ribose 1-diphosphate (R00966, EC 2.4.2.9). Catalysed by uracil phosphoribosyltransferase: BJAB0868_00780.
* UMP => Uridine. UMP + H2O <=> Uridine + Orthophosphate (R00963, EC 3.1.3.5). Catalysed by 5'-nucleotidase: BJAB0868_01920; 5'/3'-nucleotidase: BJAB0868_02678.
* Uridine <=> Uracil. Uridine + Orthophosphate <=> Uracil + alpha-D-Ribose 1-phosphate (R01876, EC 2.4.2.2). Catalysed by purine/pyrimidine-nucleoside phosphorylase: BJAB0868_00386.
* CMP => Cytidine. CMP + H2O <=> Cytidine + Orthophosphate (R00511, EC 3.1.3.5). Catalysed by 5'-nucleotidase: BJAB0868_01920; 5'/3'-nucleotidase: BJAB0868_02678.
* CMP <=> CDP. ATP + CMP <=> ADP + CDP (R00512, EC 2.7.4.25). Catalysed by CMP/dCMP kinase: BJAB0868_01741.
* Cytidine <=> Cytosine. Cytidine + Orthophosphate <=> Cytosine + alpha-D-Ribose 1-phosphate (R02296, EC 2.4.2.2). Catalysed by purine/pyrimidine-nucleoside phosphorylase: BJAB0868_00386.
* dUMP => dUDP. ATP + dUMP <=> ADP + dUDP (R02098, EC 2.7.4.9). Catalysed by dTMP kinase: BJAB0868_02773.
* dUMP => Deoxyuridine. dUMP + H2O <=> Deoxyuridine + Orthophosphate (R02102, EC 3.1.3.5). Catalysed by 5'-nucleotidase: BJAB0868_01920; 5'/3'-nucleotidase: BJAB0868_02678.
* dCMP => Deoxycytidine. dCMP + H2O <=> Deoxycytidine + Orthophosphate (R01664, EC 3.1.3.5). Catalysed by 5'-nucleotidase: BJAB0868_01920; 5'/3'-nucleotidase: BJAB0868_02678.
* dCMP <=> dCDP. ATP + dCMP <=> ADP + dCDP (R01665, EC 2.7.4.25). Catalysed by CMP/dCMP kinase: BJAB0868_01741.
* dCTP => dUTP. dCTP + H2O <=> dUTP + Ammonia (R02325, EC 3.5.4.13). Catalysed by dCTP deaminase: BJAB0868_00801.
* dTMP => Thymidine. dTMP + H2O <=> Thymidine + Orthophosphate (R01569, EC 3.1.3.5). Catalysed by 5'-nucleotidase: BJAB0868_01920; 5'/3'-nucleotidase: BJAB0868_02678.
* Thymidine <=> Thymine. Thymidine + Orthophosphate <=> Thymine + 2-Deoxy-D-ribose 1-phosphate (R01570, EC 2.4.2.2). Catalysed by purine/pyrimidine-nucleoside phosphorylase: BJAB0868_00386.
* dTTP => dTMP. dTTP + H2O <=> dTMP + Diphosphate (R11323, EC 3.6.1.9). Catalysed by nucleoside triphosphate diphosphatase: BJAB0868_00636.
* Adenosine <=> Adenine. Adenosine + Orthophosphate <=> Adenine + alpha-D-Ribose 1-phosphate (R01561, EC 2.4.2.1). Catalysed by purine-nucleoside/S-methyl-5'-thioadenosine phosphorylase / adenosine deaminase: BJAB0868_00854; purine/pyrimidine-nucleoside phosphorylase: BJAB0868_00386.
* Xanthine => Xanthosine 5'-phosphate. Xanthosine 5'-phosphate + Diphosphate <=> Xanthine + 5-Phospho-alpha-D-ribose 1-diphosphate (R02142, EC 2.4.2.22, 2.4.2.8). Catalysed by hypoxanthine phosphoribosyltransferase: BJAB0868_00026; xanthine phosphoribosyltransferase: BJAB0868_03276.
* Xanthosine 5'-phosphate => Xanthosine. Xanthosine 5'-phosphate + H2O <=> Xanthosine + Orthophosphate (R02719, EC 3.1.3.5). Catalysed by 5'-nucleotidase: BJAB0868_01920; 5'/3'-nucleotidase: BJAB0868_02678.
* Xanthosine <=> Xanthine. Xanthosine + Orthophosphate <=> Xanthine + alpha-D-Ribose 1-phosphate (R02297, EC 2.4.2.1). Catalysed by purine/pyrimidine-nucleoside phosphorylase: BJAB0868_00386.
* ATP => AMP. ATP + H2O <=> AMP + Diphosphate (R00087, EC 3.6.1.9). Catalysed by nucleoside triphosphate diphosphatase: BJAB0868_00636.
* GTP => GMP. GTP + H2O <=> GMP + Diphosphate (R00426, EC 3.6.1.9). Catalysed by nucleoside triphosphate diphosphatase: BJAB0868_00636.
* UTP => UMP. UTP + H2O <=> UMP + Diphosphate (R00662, EC 3.6.1.9). Catalysed by nucleoside triphosphate diphosphatase: BJAB0868_00636.
* CTP => CMP. CTP + H2O <=> CMP + Diphosphate (R00515, EC 3.6.1.9). Catalysed by nucleoside triphosphate diphosphatase: BJAB0868_00636.
* XTP => Xanthosine 5'-phosphate. XTP + H2O <=> Xanthosine 5'-phosphate + Diphosphate (R02720, EC 3.6.1.66). Catalysed by XTP/dITP diphosphohydrolase: BJAB0868_00528.
* dIDP <=> dITP. ATP + dIDP <=> ADP + dITP (R03530, EC 2.7.4.6). Catalysed by nucleoside-diphosphate kinase: BJAB0868_00556.
* dITP => 2'-Deoxyinosine 5'-phosphate. dITP + H2O <=> 2'-Deoxyinosine 5'-phosphate + Diphosphate (R03531, EC 3.6.1.66). Catalysed by XTP/dITP diphosphohydrolase: BJAB0868_00528.
* 2'-Deoxyinosine 5'-phosphate => Deoxyinosine. 2'-Deoxyinosine 5'-phosphate + H2O <=> Deoxyinosine + Orthophosphate (R12958, EC 3.1.3.5). Catalysed by 5'-nucleotidase: BJAB0868_01920; 5'/3'-nucleotidase: BJAB0868_02678.
* IDP <=> ITP. ATP + IDP <=> ADP + ITP (R00722, EC 2.7.4.6). Catalysed by nucleoside-diphosphate kinase: BJAB0868_00556.
* dAMP <=> dADP. ATP + dAMP <=> ADP + dADP (R01547, EC 2.7.4.3). Catalysed by adenylate kinase: BJAB0868_01138.
* dAMP => Deoxyadenosine. dAMP + H2O <=> Deoxyadenosine + Orthophosphate (R02088, EC 3.1.3.5). Catalysed by 5'-nucleotidase: BJAB0868_01920; 5'/3'-nucleotidase: BJAB0868_02678.
* Deoxyadenosine => Deoxyinosine. Deoxyadenosine + H2O <=> Deoxyinosine + Ammonia (R02556, EC 3.5.4.4). Catalysed by adenosine deaminase: BJAB0868_00716.

The pathway described above: Nucleotide metabolism - Acinetobacter baumannii BJAB0868
KEGG pathway abaj01232
Class: Pathway map

Modules complete in this genome
* Adenine ribonucleotide biosynthesis, IMP => ADP,ATP (M00049)
* Guanine ribonucleotide biosynthesis, IMP => GDP,GTP (M00050)
* Pyrimidine ribonucleotide biosynthesis, UMP => UDP/UTP,CDP/CTP (M00052)
* Deoxyribonucleotide biosynthesis, ADP/GDP/CDP/UDP => dATP/dGTP/dCTP/dUTP (M00053)
* Pyrimidine deoxyribonucleotide biosynthesis, UDP => dTTP (M00938)
* Guanine ribonucleotide degradation, GMP => Urate (M00959)
* Adenine ribonucleotide degradation, AMP => Urate (M00958)
